One subsystem of AGORA2 Enterococcus faecalis B594, a genome-scale metabolic model of Enterococcus faecalis B594, version 2.01: 14 reactions and 19 genes.

- 5-Deoxyadenosine + H2O => 5-deoxyribose + Adenine in the cytosol. 5-deoxyadenosine nuclosidase, no gene assigned.
- S-Adenosyl-L-methionine + H+ => S-Adenosylmethioninamine + CO2 in the cytosol. Adenosylmethionine Decarboxylase (EC 4.1.1.50), no gene assigned. Rhea 15984; KEGG R00178; MetaNetX MNXR95455.
- agmatinium(2+) + H2O => N-Carbamoylputrescine + Ammonium in the cytosol. Agmantine deiminase (EC 3.5.3.12), encoded by SAW_RS07560. MetaNetX MNXR81576.
- L-arginine + H2O => L-citrulline + Ammonium in the cytosol. Arginine deiminase (EC 3.5.3.6), encoded by SAW_RS04620. MetaNetX MNXR81722.
- ATP + CO2 + Ammonium <=> ADP + Carbamoyl phosphate + 2 H+ in the cytosol. Carbamate kinase (EC 2.7.2.2), encoded by SAW_RS05815 or SAW_RS04630 or SAW_RS07565 or SAW_RS15995. MetaNetX MNXR81878.
- 2-Oxoglutarate + erythro-4-hydroxy-L-glutamate(1-) => 4-hydroxy-2-oxoglutarate(2-) + L-glutamate in the cytosol. L-Erythro-4-Hydroxyglutamate:2-Oxoglutarate Aminotransferase (EC 2.6.1.1), encoded by SAW_RS04685 or SAW_RS15205 or SAW_RS08275. MetaNetX MNXR33771.
- 4-hydroxy-2-oxoglutarate(2-) <=> glyoxylate + Pyruvate in the cytosol. 2-dehydro-3-deoxy-phosphogluconate aldolase (EC 4.1.2.14), encoded by (SAW_RS14945 or SAW_RS18350 or SAW_RS05990) and (SAW_RS14945 or SAW_RS18350 or SAW_RS05990). MetaNetX MNXR1487.
- ATP + L-glutamate => ADP + L-Glutamate 5-phosphate in the cytosol. glutamate 5-kinase (EC 2.7.2.11), encoded by 1157365.3.80.peg. MetaNetX MNXR32778.
- L-Glutamate 5-phosphate + H+ + NADPH <=> L-Glutamate 5-semialdehyde + NADP+ + phosphate in the cytosol. Glutamate-5-semialdehyde dehydrogenase, reversible (EC 1.2.1.41), encoded by 1157365.3.79.peg. MetaNetX MNXR2454.
- N(2)-acetyl-L-ornithine + L-glutamate <=> N-acetyl-L-glutamate(2-) + Ornithine in the cytosol. ornithine transacetylase (EC 2.3.1.35), encoded by 1157365.3.2382_17.peg or 1157365.3.3000_17.peg. MetaNetX MNXR32051.
- 2-Oxoglutarate + Ornithine => L-Glutamate 5-semialdehyde + L-glutamate in the cytosol. ornithine transaminase (EC 2.6.1.13), no gene assigned. MetaNetX MNXR32050.
- 5-Methylthioadenosine + H2O => 5-Methylthio-D-ribose + Adenine in the cytosol. methylthioadenosine nucleosidase (EC 3.2.2.16), encoded by SAW_RS16545 and SAW_RS16545. MetaNetX MNXR3638.
- NADP+ + L-proline <=> 1-Pyrroline-5-carboxylate + 2 H+ + NADPH in the cytosol. L-ProlineNADP+ 5-oxidoreductase (EC 1.5.1.2), encoded by SAW_RS15435 or SAW_RS08615. MetaNetX MNXR7299.
- NAD+ + L-proline => 1-Pyrroline-5-carboxylate + 2 H+ + NADH in the cytosol. L-ProlineNAD+ 5-Oxidoreductase (EC 1.5.1.2, 1.5.99.8), encoded by SAW_RS15435 or SAW_RS08615. Rhea 14108; KEGG R01248; MetaNetX MNXR102303.

Subsystem: Arginine and proline metabolism